Cardiolipin Biosynthesis CL(i-13:0/i-13:0/i-20:0/a-15:0) (SMP0057460, PW058381)

Organism: Homo sapiens
Category: Disease

Steps
1. NADH + Dihydroxyacetone phosphate + Hydrogen Ion => NAD + Glycerol 3-phosphate; catalyst: Glycerol-3-phosphate dehydrogenase [NAD(+)], cytoplasmic (GPD1)
2. Isotridecanoyl-CoA + Glycerol 3-phosphate => Coenzyme A + LPA(i-13:0/0:0); catalyst: Glycerol-3-phosphate acyltransferase 1, mitochondrial (GPAM)
3. LPA(i-13:0/0:0) + Isotridecanoyl-CoA => Coenzyme A + PA(i-13:0/i-13:0); catalyst: 1-acyl-sn-glycerol-3-phosphate acyltransferase epsilon (AGPAT5)
4. Cytidine triphosphate + PA(i-13:0/i-13:0) => CDP-DG(i-13:0/i-13:0) + Pyrophosphate; catalyst: Phosphatidate cytidylyltransferase 2 (CDS2); EC 2.7.7.41
5. CDP-DG(i-13:0/i-13:0) + Glycerol 3-phosphate => Cytidine monophosphate + PGP(i-13:0/i-13:0); catalyst: CDP-diacylglycerol--glycerol-3-phosphate 3-phosphatidyltransferase, mitochondrial (PGS1); EC 2.7.8.5
6. Water + PGP(i-13:0/i-13:0) => Phosphate + PG(i-13:0/i-13:0); catalyst: Phosphatidylglycerophosphatase and protein-tyrosine phosphatase 1 (PTPMT1)
7. CDP-DG(i-20:0/a-15:0) + PG(i-13:0/i-13:0) => Cytidine monophosphate + CL(i-13:0/i-13:0/i-20:0/a-15:0); catalyst: Cardiolipin synthase (CRLS1)

Linked pathways
Glycolysis via Dihydroxyacetone phosphate

Proteins
Phosphatidate cytidylyltransferase 2 (CDS2, O95674); Cardiolipin synthase (CRLS1, Q9UJA2); CDP-diacylglycerol--glycerol-3-phosphate 3-phosphatidyltransferase, mitochondrial (PGS1, Q32NB8); Glycerol-3-phosphate acyltransferase 1, mitochondrial (GPAM, Q9HCL2); Glycerol-3-phosphate dehydrogenase [NAD(+)], cytoplasmic (GPD1, P21695); Phosphatidylglycerophosphatase and protein-tyrosine phosphatase 1 (PTPMT1, Q8WUK0); 1-acyl-sn-glycerol-3-phosphate acyltransferase epsilon (AGPAT5, Q9NUQ2)

Metabolites
CDP-DG(i-13:0/i-13:0); CDP-DG(i-20:0/a-15:0); CL(i-13:0/i-13:0/i-20:0/a-15:0); Coenzyme A; Cytidine monophosphate; Cytidine triphosphate; Dihydroxyacetone phosphate; Glycerol 3-phosphate; Hydrogen Ion; Isotridecanoyl-CoA; LPA(i-13:0/0:0); NAD; NADH; PA(i-13:0/i-13:0); PG(i-13:0/i-13:0); PGP(i-13:0/i-13:0); Phosphate; Pyrophosphate; Water

Summary
Cardiolipin (CL) is an important component of the inner mitochondrial membrane where it constitutes about 20% of the total lipid composition. It is essential for the optimal function of numerous enzymes that are involved in mitochondrial energy metabolism. (Wikipedia) Cardiolipin biosynthesis occurs mainly in the mitochondria, but there also exists an alternative synthesis route for CDP-diacylglycerol that takes place in the endoplasmic reticulum. This second route may supplement this pathway. All membrane-localized enzymes are coloured dark green in the image. First, dihydroxyacetone phosphate (or glycerone phosphate) from glycolysis is used by the cytosolic enzyme glycerol-3-phosphate dehydrogenase [NAD(+)] to synthesize sn-glycerol 3-phosphate. Second, the mitochondrial outer membrane enzyme glycerol-3-phosphate acyltransferase esterifies an acyl-group to the sn-1 position of sn-glycerol 3-phosphate to form 1-acyl-sn-glycerol 3-phosphate (lysophosphatidic acid or LPA). Third, the enzyme 1-acyl-sn-glycerol-3-phosphate acyltransferase converts LPA into phosphatidic acid (PA or 1,2-diacyl-sn-glycerol 3-phosphate) by esterifying an acyl-group to the sn-2 position of the glycerol backbone. PA is then transferred to the inner mitochondrial membrane to continue cardiolipin synthesis. Fourth, magnesium-dependent phosphatidate cytidylyltransferase catalyzes the conversion of PA into CDP-diacylglycerol. Fifth, CDP-diacylglycerol--glycerol-3-phosphate 3-phosphatidyltransferase synthesizes phosphatidylglycerophosphate (PGP). Sixth, phosphatidylglycerophosphatase and protein-tyrosine phosphatase dephosphorylates PGP to form phosphatidylglycerol (PG). Last, cardiolipin synthase catalyzes the synthesis of cardiolipin by transferring a phosphatidyl group from a second CDP-diacylglycerol to PG. It requires a divalent metal cation cofactor. Newly synthesized cardiolipins undergo remodeling, a process carried out by the enzyme tafazzin. A mutated tafazzin gene disrupts this post-synthetic remodeling and causes Barth syndrome (BTHS), an X-linked human disease (PMID: 16973164). BTHS patients seem to lack acyl specificity and consequently, many potential cardiolipin species can exist (PMID: 16226238).

References
PMID 16678169, PMID 21173190, PMID 22409430, PMID 18238778, PMID 16460752, PMID 24549054, PMID 7772607, PMID 14702039, PMID 17974005